Path2Models BMID000000142085: Fructose and mannose metabolism
Organism: Salmonella enterica subsp. enterica serovar Heidelberg str. B182
34 reactions and 76 genes.
The model assigns no subsystems; reactions are grouped by the KEGG pathway of their KEGG reaction, so a group may be only a fragment of its pathway. Arrows are two-way because the pipeline did not curate directions.

reaction | equation | compartment | EC | gene rule | PMID
D-fructose-1,6-bisphosphate D-glyceraldehyde-3-phosphate-lyase (glycerone-phosphate-forming) | D-fructofuranose 1,6-bisphosphate(4-) ⇌ D-glyceraldehyde 3-phosphate + glycerone phosphate | intracellular | 4.1.2.13 | SU5_02734 or SU5_03569 or MetaCyc_GH9O_692_MONOMER or MetaCyc_GH9O_880_MONOMER or MetaCyc_GH9O_3619_MONOMER or MetaCyc_GH9O_3816_MONOMER or MetaCyc_GH9O_4688_MONOMER or MetaCyc_GH9O_4971_MONOMER or MetaCyc_GH9O_5042_MONOMER | -
D-glyceraldehyde-3-phosphate aldose-ketose-isomerase | glycerone phosphate ⇌ D-glyceraldehyde 3-phosphate | intracellular | 5.3.1.1 | SU5_0178 or MetaCyc_GH9O_5045_MONOMER | -
D-Fructose 1-phosphate D-glyceraldehyde-3-phosphate-lyase | D-glyceraldehyde + glycerone phosphate ⇌ D-fructofuranose 1-phosphate(2-) | intracellular | 4.1.2.13 | SU5_02734 or SU5_03569 or MetaCyc_GH9O_692_MONOMER or MetaCyc_GH9O_880_MONOMER or MetaCyc_GH9O_3619_MONOMER or MetaCyc_GH9O_3816_MONOMER or MetaCyc_GH9O_4971_MONOMER or MetaCyc_GH9O_5042_MONOMER | -
Protein-N(pai)-phosphohistidine:sugar N(pai)-phosphotransferase | 2 H(+) + Protein histidine + D-fructofuranose 1-phosphate(2-) ⇌ beta-D-fructofuranose + Protein N(pi)-phospho-L-histidine | intracellular | 2.7.1.69 | SU5_02796 or SU5_02798 or SU5_04333 | -
Protein-N(pai)-phosphohistidine:sugar N(pai)-phosphotransferase | 2 H(+) + Protein histidine + D-sorbitol-6-phosphate ⇌ D-mannitol + Protein N(pi)-phospho-L-histidine | intracellular | 2.7.1.69 | SU5_04162 | -
Protein-N(pai)-phosphohistidine:sugar N(pai)-phosphotransferase | 2 H(+) + D-mannopyranose 6-phosphate(2-) + Protein histidine ⇌ D-mannopyranose + Protein N(pi)-phospho-L-histidine | intracellular | 2.7.1.69 | SU5_01264 or SU5_01265 or SU5_01266 or SU5_01267 or SU5_02432 or SU5_02433 or SU5_02434 or SU5_04245 or SU5_04246 or SU5_04247 or SU5_04248 or SU5_0577 or SU5_0578 or SU5_0579 or SU5_0580 | -
Protein-N(pai)-phosphohistidine:sugar N(pai)-phosphotransferase | 2 H(+) + D-glucitol 6-phosphate + Protein histidine ⇌ D-glucitol + Protein N(pi)-phospho-L-histidine | intracellular | 2.7.1.69 | SU5_03239 or SU5_03240 or SU5_03313 or SU5_03314 or SU5_03315 | -
ATP:D-mannose 6-phosphotransferase | H(+) + D-mannopyranose 6-phosphate(2-) + ADP ⇌ D-mannopyranose + ATP | intracellular | 2.7.1.1, 2.7.1.7 | SU5_01264 or SU5_01265 or SU5_01266 or SU5_01267 or SU5_02432 or SU5_02433 or SU5_02434 or SU5_04245 or SU5_04246 or SU5_04247 or SU5_04248 or SU5_0577 or SU5_0578 or SU5_0579 or SU5_0580 | -
alpha-D-Glucose aldose-ketose-isomerase | alpha-D-glucose ⇌ beta-D-fructofuranose | intracellular | 5.3.1.5 | SU5_04137 | -
ATP:D-fructose 6-phosphotransferase | H(+) + ADP + beta-D-fructofuranose 6-phosphate(2-) ⇌ beta-D-fructofuranose + ATP | intracellular | 2.7.1.1, 2.7.1.4 | SU5_01085 or SU5_0164 | -
ATP:D-fructose 1-phosphotransferase | H(+) + ADP + D-fructofuranose 1-phosphate(2-) ⇌ beta-D-fructofuranose + ATP | intracellular | 2.7.1.3 | SU5_02796 or SU5_02798 or SU5_04333 | -
ATP:D-fructose-1-phosphate 6-phosphotransferase | H(+) + D-fructofuranose 1,6-bisphosphate(4-) + ADP ⇌ ATP + D-fructofuranose 1-phosphate(2-) | intracellular | 2.7.1.56 | SU5_02797 or MetaCyc_GH9O_801_MONOMER | -
L-Rhamnulose-1-phosphate lactaldehyde-lyase | (S)-lactaldehyde + glycerone phosphate ⇌ L-rhamnulose 1-phosphate(2-) | intracellular | 4.1.2.19 | SU5_0143 or MetaCyc_GH9O_5001_MONOMER | -
ATP:L-rhamnulose 1-phosphotransferase | H(+) + L-rhamnulose 1-phosphate(2-) + ADP ⇌ L-rhamnulose + ATP | intracellular | 2.7.1.5 | SU5_0145 or MetaCyc_GH9O_5003_MONOMER | -
L-Rhamnose ketol-isomerase | L-rhamnulose ⇌ L-rhamnopyranose | intracellular | 5.3.1.14 | SU5_0144 or MetaCyc_GH9O_5002_MONOMER | -
R02438 | L-rhamnofuranose ⇌ L-rhamnopyranose | intracellular | - | - | -
L-Fuculose-1-phosphate lactaldehyde-lyase | (S)-lactaldehyde + glycerone phosphate ⇌ L-fuculose 1-phosphate(2-) | intracellular | 4.1.2.17 | SU5_03463 or MetaCyc_GH9O_3691_MONOMER | -
ATP:L-fuculose 1-phosphotransferase | H(+) + L-fuculose 1-phosphate(2-) + ADP ⇌ L-fuculose + ATP | intracellular | 2.7.1.51 | SU5_03467 or MetaCyc_GH9O_3697_MONOMER | -
L-fucose aldose-ketose-isomerase | L-fuculose ⇌ L-fucose | intracellular | 5.3.1.25, 5.3.1.3 | SU5_03466 or MetaCyc_GH9O_3695_MONOMER | -
ATP:D-fructose-6-phosphate 1-phosphotransferase | H(+) + D-fructofuranose 1,6-bisphosphate(4-) + ADP ⇌ ATP + beta-D-fructofuranose 6-phosphate(2-) | intracellular | 2.7.1.11 | SU5_0160 or SU5_01945 or SU5_0182 or SU5_0484 or MetaCyc_GH9O_2011_MONOMER or MetaCyc_GH9O_5024_MONOMER | -
D-Fructose-1,6-bisphosphate 1-phosphohydrolase | H2O + D-fructofuranose 1,6-bisphosphate(4-) ⇌ beta-D-fructofuranose 6-phosphate(2-) + phosphate | intracellular | 3.1.3.11 | SU5_0182 or SU5_0484 or SU5_0160 or SU5_01945 or MetaCyc_GH9O_5050_MONOMER or MetaCyc_GH9O_5545_MONOMER | -
D-Mannitol-1-phosphate:NAD+ 5-oxidoreductase | H(+) + NADH(2-) + beta-D-fructofuranose 6-phosphate(2-) ⇌ NAD(+) + D-sorbitol-6-phosphate | intracellular | 1.1.1.140, 1.1.1.17 | SU5_04163 or MetaCyc_GH9O_3516_MONOMER | -
D-sorbitol-6-phosphate:NAD 2-oxidoreductase | H(+) + NADH(2-) + beta-D-fructofuranose 6-phosphate(2-) ⇌ D-glucitol 6-phosphate + NAD(+) | intracellular | 1.1.1.140 | SU5_03316 | -
D-mannose-6-phosphate aldose-ketose-isomerase | beta-D-fructofuranose 6-phosphate(2-) ⇌ D-mannopyranose 6-phosphate(2-) | intracellular | 5.3.1.8 | SU5_02078 or MetaCyc_GH9O_1849_MONOMER | -
D-mannose 6-phosphate 1,6-phosphomutase | alpha-D-mannose 1-phosphate(2-) ⇌ D-mannopyranose 6-phosphate(2-) | intracellular | 5.4.2.8 | SU5_02677 or SU5_02698 or MetaCyc_GH9O_924_MONOMER | -
diphosphate:D-fructose-6-phosphate 1-phosphotransferase | H(+) + D-fructofuranose 1,6-bisphosphate(4-) + phosphate ⇌ diphosphate(3-) + beta-D-fructofuranose 6-phosphate(2-) | intracellular | 2.7.1.90 | SU5_0160 or SU5_0182 or SU5_01945 or SU5_0484 or MetaCyc_GH9O_2011_MONOMER or MetaCyc_GH9O_5024_MONOMER | -
GTP:alpha-D-mannose-1-phosphate guanylyltransferase | H(+) + GTP + alpha-D-mannose 1-phosphate(2-) ⇌ diphosphate(3-) + GDP-alpha-D-mannose | intracellular | 2.7.7.13 | SU5_02699 or MetaCyc_GH9O_923_MONOMER | -
GDP-mannose 4,6-hydro-lyase (GDP-4-dehydro-6-deoxy-D-mannose-forming) | H2O + GDP-4-dehydro-6-deoxy-alpha-D-mannose(2-) ⇌ GDP-alpha-D-mannose | intracellular | 4.2.1.47 | SU5_02703 | -
GDP:D-mannose-1-phosphate guanylyltransferase | H(+) + GDP-alpha-D-mannose + phosphate ⇌ H(+) + GDP(2-) + alpha-D-mannose 1-phosphate(2-) | intracellular | 2.7.7.22 | SU5_02699 | -
GDP-mannose:3-phosphoglycerate 3-a-D-mannosyltransferase | H(+) + 2-(alpha-D-mannosyl)-3-phosphonatoglycerate(3-) + GDP(2-) ⇌ H(+) + 3-phospho-D-glycerate + GDP-alpha-D-mannose | intracellular | 2.4.1.217 | - | -
GDP-L-fucose:NADP+ 4-oxidoreductase (3,5-epimerizing) | H(+) + GDP-4-dehydro-6-deoxy-alpha-D-mannose(2-) + NADPH ⇌ GDP-beta-L-fucose(2-) + NADP(+) | intracellular | 1.1.1.271 | SU5_02702 | -
R02261 | pyruvate + (S)-lactaldehyde ⇌ 2-dehydro-3-deoxy-L-rhamnonate | intracellular | 4.1.2.- | SU5_02884 | -
L-Rhamnonate hydro-lyase | H2O + 2-dehydro-3-deoxy-L-rhamnonate ⇌ L-rhamnonate | intracellular | 4.2.1.90 | SU5_02886 | -
alpha-D-mannosyl-3-phosphoglycerate phosphohydrolase | 2-(alpha-D-mannosyl)-D-glycerate + phosphate ⇌ 2-(alpha-D-mannosyl)-3-phosphonatoglycerate(3-) + H2O | intracellular | 3.1.3.70 | SU5_02588 or MetaCyc_GH9O_1160_MONOMER | -